One subsystem of AGORA2 Staphylococcus aureus subsp aureus DR10, a genome-scale metabolic model of Staphylococcus aureus subsp aureus DR10, version 2.01: 161 reactions and 22 genes (part 1 of 2).

- 14-methyl-hexa-decanoyl-ACP + CoA <-> acyl carrier protein + fa12coa,Anteiso-C17:0 CoA Anteisoheptadecanoyl-CoA in the cytosol. 14-methyl-hexa-decanoyl-ACP[acyl-carrier-protein] transferase (EC 2.3.1.180), encoded by ST398NM02_RS06580.
- 2-methylbutanoyl-CoA(4-) + acyl carrier protein <-> 2-methylbutanoyl-ACP,2-methylbutyryl-ACP + CoA in the cytosol. 2-methylbutanoyl-CoA[acyl-carrier-protein] transferase (EC 2.3.1.180), encoded by ST398NM02_RS06580.
- 12-methyl-tetra-decanoyl-ACP + CoA <-> acyl carrier protein + fa4coa,Anteiso-C15:0 CoA Anteisopentadecanoyl-CoA in the cytosol. 12-methyl-tetra-decanoyl-ACP[acyl-carrier-protein] transferase (EC 2.3.1.180), encoded by ST398NM02_RS06580.
- acyl carrier protein + isobutyryl-CoA(4-) <-> 2-methylpropionyl-ACP,isobutyryl-ACP + CoA in the cytosol. 2-methylpropionyl-CoA[acyl-carrier-protein] transferase (EC 2.3.1.180), encoded by ST398NM02_RS06580.
- 14-methyl-pentadecanoyl-ACP + CoA <-> acyl carrier protein + fa6coa,Iso-C16:0 CoA Isohexadecanoyl-CoA in the cytosol. 14-methyl-pentadecanoyl-ACP[acyl-carrier-protein] transferase (EC 2.3.1.180), encoded by ST398NM02_RS06580.
- 15-methyl-hexa-decanoyl-ACP + CoA <-> acyl carrier protein + fa11coa, Iso-C17:0 CoA Isoheptadecanoyl-CoA in the cytosol. 15-methyl-hexa-decanoyl-ACP[acyl-carrier-protein] transferase (EC 2.3.1.180), encoded by ST398NM02_RS06580.
- 13-methyl-tetra-decanoyl-ACP + CoA <-> acyl carrier protein + fa3coa,Iso-C15:0 CoA Isopentadecanoyl-CoA in the cytosol. 13-methyl-tetra-decanoyl-ACP[acyl-carrier-protein] transferase (EC 2.3.1.180), encoded by ST398NM02_RS06580.
- 12-methyl-tridecanoyl-ACP + CoA <-> acyl carrier protein + fa1coa,Iso-C14:0 CoA Isotetradecanoyl-CoA in the cytosol. 12-methyl-tridecanoyl-ACP[acyl-carrier-protein] transferase (EC 2.3.1.180), encoded by ST398NM02_RS06580.
- acyl carrier protein + Isovaleryl-CoA <-> 3-methylbutanoyl-ACP,isovaleryl-ACP + CoA in the cytosol. 3-methylbutanoyl-CoA[acyl-carrier-protein] transferase (EC 2.3.1.180), encoded by ST398NM02_RS06580.
- CoA + Palmitoyl-ACP (n-C16:0ACP) <-> acyl carrier protein + Palmitoyl-CoA (n-C16:0CoA) in the cytosol. hexadecanoyl-ACP[acyl-carrier-protein] transferase (EC 2.3.1.180), encoded by ST398NM02_RS06580.
- CoA + Octadecanoyl-ACP (n-C18:0ACP) <-> acyl carrier protein + Stearoyl-CoA (n-C18:0CoA) in the cytosol. stearyl-ACP[acyl-carrier-protein] transferase (EC 2.3.1.180), encoded by ST398NM02_RS06580.
- CoA + Myristoyl-ACP (n-C14:0ACP) <-> acyl carrier protein + Tetradecanoyl-CoA (n-C14:0CoA) in the cytosol. tetradecanoyl-ACP[acyl-carrier-protein] transferase (EC 2.3.1.180), encoded by ST398NM02_RS06580.
- 1-tetradecanoyl-sn-glycerol 3-phosphate + Tetradecanoyl-CoA (n-C14:0CoA) -> CoA + 1,2-ditetradecanoyl-sn-glycerol 3-phosphate in the cytosol. myristoyl-1-acylglycerol-3-phosphate O-acyltransferase (EC 2.3.1.51), encoded by ST398NM02_RS06160.
- CTP + H+ + 1,2-ditetradecanoyl-sn-glycerol 3-phosphate -> CDP-1,2-ditetradecanoylglycerol + Diphosphate in the cytosol. CDP-diacylglycerol synthetase (n-C14:0) (EC 2.7.7.41), encoded by ST398NM02_RS13615.
- CDP-1,2-ditetradecanoylglycerol + Glycerol 3-phosphate -> CMP + H+ + Phosphatidylglycerophosphate (ditetradecanoyl, n-C14:0) in the cytosol. Phosphatidylglycerol synthase (n-C14:0) (EC 2.7.8.5), encoded by ST398NM02_RS13505.
- 1-octadecanoyl-sn-glycerol 3-phosphate + Stearoyl-CoA (n-C18:0CoA) -> CoA + 1,2-dioctadecanoyl-sn-glycerol 3-phosphate in the cytosol. stearoyl-1-acylglycerol-3-phosphate O-acyltransferase (EC 2.3.1.51), encoded by ST398NM02_RS06160.
- CTP + H+ + 1,2-dioctadecanoyl-sn-glycerol 3-phosphate -> CDP-1,2-dioctadecanoylglycerol + Diphosphate in the cytosol. CDP-diacylglycerol synthetase (n-C18:0) (EC 2.7.7.41), encoded by ST398NM02_RS13615.
- CDP-1,2-dioctadecanoylglycerol + Glycerol 3-phosphate -> CMP + H+ + Phosphatidylglycerophosphate (dioctadecanoyl, n-C18:0) in the cytosol. Phosphatidylglycerol synthase (n-C18:0) (EC 2.7.8.5), encoded by ST398NM02_RS13505.
- H2O + Phosphatidylglycerophosphate (dioctadecanoyl, n-C18:0) -> Phosphatidylglycerol (dioctadecanoyl, n-C18:0) + phosphate in the cytosol. phosphatidylglycerol phosphate phosphatase (n-C18:0) (EC 3.1.3.27), no gene assigned.
- 2 Phosphatidylglycerol (dioctadecanoyl, n-C18:0) <-> cardiolipin (tetraoctadecanoyl, n-C18:0) + Glycerol in the cytosol. stearoyl-cardiolipin synthase (EC 2.7.8.-), encoded by ST398NM02_RS10545 or ST398NM02_RS17010.
- 2 Phosphatidylglycerol (ditetradecanoyl, n-C14:0) <-> cardiolipin (tetratetradecanoyl, n-C14:0) + Glycerol in the cytosol. myristoyl-cardiolipin synthase (EC 2.7.8.-), encoded by ST398NM02_RS10545 or ST398NM02_RS17010.
- 2 Phosphatidylglycerol (dihexadecanoyl, n-C16:0) <-> cardiolipin (tetrahexadecanoyl, n-C16:0) + Glycerol in the cytosol. palmitoyl-cardiolipin synthase (EC 2.7.8.-), encoded by ST398NM02_RS10545 or ST398NM02_RS17010.
- 2 Phosphatidylglycerol (12-methyl-tetradecanoyl, anteiso-C15) <-> cardiolipin (12-methyl-tetradecanoyl, anteiso-C15) + Glycerol in the cytosol. anteisopentadecanoyl-cardiolipin synthase (EC 2.7.8.-), encoded by ST398NM02_RS17010 or ST398NM02_RS10545.
- 2 Phosphatidylglycerol (14-methyl-hexadecanoyl, anteiso-C17) <-> cardiolipin (14-methyl-hexadecanoyl, anteiso-C17) + Glycerol in the cytosol. anteisoheptadecanoyl-cardiolipin synthase (EC 2.7.8.-), encoded by ST398NM02_RS17010 or ST398NM02_RS10545.
- 2 Phosphatidylglycerol (12-methyltridecanoyl, iso-C14) <-> cardiolipin (12-methyl-tridecanoyl, iso-C14) + Glycerol in the cytosol. isotetradecanoyl-cardiolipin synthase (EC 2.7.8.-), encoded by ST398NM02_RS17010 or ST398NM02_RS10545.
- 2 Phosphatidylglycerol (13-methyltetradecanoyl, iso-C15) <-> cardiolipin (13-methyl-tetradecanoyl, iso-C15) + Glycerol in the cytosol. isopentadecanoyl-cardiolipin synthase (EC 2.7.8.-), encoded by ST398NM02_RS17010 or ST398NM02_RS10545.
- 2 Phosphatidylglycerol (14-methylpentadecanoyl, iso-C16) <-> cardiolipin (14-methyl-pentadecanoyl, iso-C16) + Glycerol in the cytosol. isohexadecanoyl-cardiolipin synthase (EC 2.7.8.-), encoded by ST398NM02_RS17010 or ST398NM02_RS10545.
- 2 Phosphatidylglycerol (15-methyl-hexadecanoyl, iso-C17) <-> cardiolipin (15-methyl-hexadecanoyl, iso-C17) + Glycerol in the cytosol. isoheptadecanoyl-cardiolipin synthase (EC 2.7.8.-), encoded by ST398NM02_RS10545 or ST398NM02_RS17010.
- ATP + Glycerol -> ADP + Glycerol 3-phosphate + H+ in the cytosol. Glycerol Kinase (EC 2.7.1.30), encoded by ST398NM02_RS16420.
- Dodecanoyl-ACP (n-C12:0ACP) + Glycerol 3-phosphate -> 1-acyl-sn-glycerol 3-phosphate(2-) + acyl carrier protein in the cytosol. glycerol-3-phosphate acyltransferase (C12:0) (EC 2.3.1.15), encoded by ST398NM02_RS06585 and ST398NM02_RS11390.
- 1-acyl-sn-glycerol 3-phosphate(2-) + Dodecanoyl-ACP (n-C12:0ACP) -> acyl carrier protein + 1,2-didodecanoyl-sn-glycerol 3-phosphate in the cytosol. 1-tetradecanoyl-sn-glycerol 3-phosphate O-acyltransferase (n-C12:0) (EC 2.3.1.51), encoded by ST398NM02_RS06160.
- CTP + H+ + 1,2-didodecanoyl-sn-glycerol 3-phosphate -> CDP-1,2-didodecanoylglycerol + Diphosphate in the cytosol. CDP-diacylglycerol synthetase (n-C12:0) (EC 2.7.7.41), encoded by ST398NM02_RS13615.
- CDP-1,2-didodecanoylglycerol + Glycerol 3-phosphate -> CMP + H+ + Phosphatidylglycerophosphate (didodecanoyl, n-C12:0) in the cytosol. Phosphatidylglycerol synthase (n-C12:0) (EC 2.7.8.5), encoded by ST398NM02_RS13505.
- 1-acyl-sn-glycerol 3-phosphate(2-) + H2O -> laurate + Glycerol 3-phosphate + H+ in the cytosol. Lysophospholipase L1 (2-acylglycerophosphotidate, n-C12:0) (EC 3.1.1.5), encoded by ST398NM02_RS06335 or ST398NM02_RS16410.
- Glycerol 3-phosphate + Myristoyl-ACP (n-C14:0ACP) -> 1-tetradecanoyl-sn-glycerol 3-phosphate + acyl carrier protein in the cytosol. glycerol-3-phosphate acyltransferase (C14:0) (EC 2.3.1.15), encoded by ST398NM02_RS11390 and ST398NM02_RS06585.
- 1-tetradecanoyl-sn-glycerol 3-phosphate + Myristoyl-ACP (n-C14:0ACP) -> acyl carrier protein + 1,2-ditetradecanoyl-sn-glycerol 3-phosphate in the cytosol. 1-tetradecanoyl-sn-glycerol 3-phosphate O-acyltransferase (n-C14:0) (EC 2.3.1.51), encoded by ST398NM02_RS06160.
- 1-tetradecanoyl-sn-glycerol 3-phosphate + H2O -> Glycerol 3-phosphate + H+ + tetradecanoate (n-C14:0) in the cytosol. Lysophospholipase L1 (2-acylglycerophosphotidate, n-C14:0) (EC 3.1.1.5), encoded by ST398NM02_RS16410 or ST398NM02_RS06335.
- Glycerol 3-phosphate + cis-tetradec-7-enoyl-[acyl-carrier protein] (n-C14:1) -> 1-tetradec-7-enoyl-sn-glycerol 3-phosphate + acyl carrier protein in the cytosol. glycerol-3-phosphate acyltransferase (C14:1) (EC 2.3.1.15), encoded by ST398NM02_RS11390 and ST398NM02_RS06585.
- 1-tetradec-7-enoyl-sn-glycerol 3-phosphate + cis-tetradec-7-enoyl-[acyl-carrier protein] (n-C14:1) -> acyl carrier protein + 1,2-ditetradec-7-enoyl-sn-glycerol 3-phosphate in the cytosol. 1-tetradec-7-enoyl-sn-glycerol 3-phosphate O-acyltransferase (n-C14:1) (EC 2.3.1.51), encoded by ST398NM02_RS06160.
- CTP + H+ + 1,2-ditetradec-7-enoyl-sn-glycerol 3-phosphate -> CDP-1,2-ditetradec-7-enoylglycerol + Diphosphate in the cytosol. CDP-diacylglycerol synthetase (n-C14:1) (EC 2.7.7.41), encoded by ST398NM02_RS13615.
- CDP-1,2-ditetradec-7-enoylglycerol + Glycerol 3-phosphate -> CMP + H+ + Phosphatidylglycerophosphate (ditetradec-7-enoyl, n-C14:1) in the cytosol. Phosphatidylglycerol synthase (n-C14:1) (EC 2.7.8.5), encoded by ST398NM02_RS13505.
- 1-tetradec-7-enoyl-sn-glycerol 3-phosphate + H2O -> Glycerol 3-phosphate + H+ + tetradecenoate (n-C14:1) in the cytosol. Lysophospholipase L1 (2-acylglycerophosphotidate, n-C14:1) (EC 3.1.1.5), encoded by ST398NM02_RS16410 or ST398NM02_RS06335.
- Glycerol 3-phosphate + Palmitoyl-ACP (n-C16:0ACP) -> 1-hexadecanoyl-sn-glycerol 3-phosphate + acyl carrier protein in the cytosol. glycerol-3-phosphate acyltransferase (C16:0) (EC 2.3.1.15), encoded by ST398NM02_RS11390 and ST398NM02_RS06585.
- 1-hexadecanoyl-sn-glycerol 3-phosphate + Palmitoyl-CoA (n-C16:0CoA) -> CoA + 1,2-dihexadecanoyl-sn-glycerol 3-phosphate in the cytosol. palmitoyl-1-acylglycerol-3-phosphate O-acyltransferase (EC 2.3.1.51), encoded by ST398NM02_RS06160.
- CTP + H+ + 1,2-dihexadecanoyl-sn-glycerol 3-phosphate -> CDP-1,2-dihexadecanoylglycerol + Diphosphate in the cytosol. CDP-diacylglycerol synthetase (n-C16:0) (EC 2.7.7.41), encoded by ST398NM02_RS13615.
- CDP-1,2-dihexadecanoylglycerol + Glycerol 3-phosphate -> CMP + H+ + Phosphatidylglycerophosphate (dihexadecanoyl, n-C16:0) in the cytosol. Phosphatidylglycerol synthase (n-C16:0) (EC 2.7.8.5), encoded by ST398NM02_RS13505.
- 1-hexadecanoyl-sn-glycerol 3-phosphate + Palmitoyl-ACP (n-C16:0ACP) -> acyl carrier protein + 1,2-dihexadecanoyl-sn-glycerol 3-phosphate in the cytosol. 1-hexadecanoyl-sn-glycerol 3-phosphate O-acyltransferase (n-C16:0) (EC 2.3.1.51), encoded by ST398NM02_RS06160.
- 1-hexadecanoyl-sn-glycerol 3-phosphate + H2O -> Glycerol 3-phosphate + H+ + Hexadecanoate (n-C16:0) in the cytosol. Lysophospholipase L1 (2-acylglycerophosphotidate, n-C16:0) (EC 3.1.1.5), encoded by ST398NM02_RS06335 or ST398NM02_RS16410.
- Glycerol 3-phosphate + cis-hexadec-9-enoyl-[acyl-carrier protein] (n-C16:1) -> 1-hexadec-9-enoyl-sn-glycerol 3-phosphate + acyl carrier protein in the cytosol. glycerol-3-phosphate acyltransferase (C16:1) (EC 2.3.1.15), encoded by ST398NM02_RS11390 and ST398NM02_RS06585.
- 1-hexadec-9-enoyl-sn-glycerol 3-phosphate + cis-hexadec-9-enoyl-[acyl-carrier protein] (n-C16:1) -> acyl carrier protein + 1,2-dihexadec-9-enoyl-sn-glycerol 3-phosphate in the cytosol. 1-hexadec-7-enoyl-sn-glycerol 3-phosphate O-acyltransferase (n-C16:1) (EC 2.3.1.51), encoded by ST398NM02_RS06160.
- CTP + H+ + 1,2-dihexadec-9-enoyl-sn-glycerol 3-phosphate -> CDP-1,2-dihexadec-9-enoylglycerol + Diphosphate in the cytosol. CDP-diacylglycerol synthetase (n-C16:1) (EC 2.7.7.41), encoded by ST398NM02_RS13615.
- CDP-1,2-dihexadec-9-enoylglycerol + Glycerol 3-phosphate -> CMP + H+ + Phosphatidylglycerophosphate (dihexadec-9-enoyl, n-C16:1) in the cytosol. Phosphatidylglycerol synthase (n-C16:1) (EC 2.7.8.5), encoded by ST398NM02_RS13505.
- 1-hexadec-9-enoyl-sn-glycerol 3-phosphate + H2O -> Glycerol 3-phosphate + H+ + Hexadecenoate (n-C16:1) in the cytosol. Lysophospholipase L1 (2-acylglycerophosphotidate, n-C16:1) (EC 3.1.1.5), encoded by ST398NM02_RS06335 or ST398NM02_RS16410.
- Glycerol 3-phosphate + Octadecanoyl-ACP (n-C18:0ACP) -> 1-octadecanoyl-sn-glycerol 3-phosphate + acyl carrier protein in the cytosol. glycerol-3-phosphate acyltransferase (C18:0) (EC 2.3.1.15), encoded by ST398NM02_RS11390 and ST398NM02_RS06585.
- 1-octadecanoyl-sn-glycerol 3-phosphate + Octadecanoyl-ACP (n-C18:0ACP) -> acyl carrier protein + 1,2-dioctadecanoyl-sn-glycerol 3-phosphate in the cytosol. 1-octadecanoyl-sn-glycerol 3-phosphate O-acyltransferase (n-C18:0) (EC 2.3.1.51), encoded by ST398NM02_RS06160.
- H2O + 1,2-dioctadecanoyl-sn-glycerol 3-phosphate -> 1,2-Diacyl-sn-glycerol (dioctadecanoyl, n-C18:0) + phosphate in the cytosol. Phosphatidate phosphatase (n-C18:0) (EC 3.1.3.4), no gene assigned.
- 1,2-Diacyl-sn-glycerol (dioctadecanoyl, n-C18:0) + ATP -> ADP + H+ + 1,2-dioctadecanoyl-sn-glycerol 3-phosphate in the cytosol. diacylglycerol kinase (n-C18:0) (EC 2.7.1.107), encoded by ST398NM02_RS05430.
- 1-octadecanoyl-sn-glycerol 3-phosphate + H2O -> Glycerol 3-phosphate + H+ + octadecanoate (n-C18:0) in the cytosol. Lysophospholipase L1 (2-acylglycerophosphotidate, n-C18:0) (EC 3.1.1.5), encoded by ST398NM02_RS06335 or ST398NM02_RS16410.
- Glycerol 3-phosphate + cis-octadec-11-enoyl-[acyl-carrier protein] (n-C18:1) -> 1-octadec-11-enoyl-sn-glycerol 3-phosphate + acyl carrier protein in the cytosol. glycerol-3-phosphate acyltransferase (C18:1) (EC 2.3.1.15), encoded by ST398NM02_RS11390 and ST398NM02_RS06585.
- 1-octadec-11-enoyl-sn-glycerol 3-phosphate + cis-octadec-11-enoyl-[acyl-carrier protein] (n-C18:1) -> acyl carrier protein + 1,2-dioctadec-11-enoyl-sn-glycerol 3-phosphate in the cytosol. 1-octadec-7-enoyl-sn-glycerol 3-phosphate O-acyltransferase (n-C18:1) (EC 2.3.1.51), encoded by ST398NM02_RS06160.
- CTP + H+ + 1,2-dioctadec-11-enoyl-sn-glycerol 3-phosphate -> CDP-1,2-dioctadec-11-enoylglycerol + Diphosphate in the cytosol. CDP-diacylglycerol synthetase (n-C18:1) (EC 2.7.7.41), encoded by ST398NM02_RS13615.
- CDP-1,2-dioctadec-11-enoylglycerol + Glycerol 3-phosphate -> CMP + H+ + Phosphatidylglycerophosphate (dioctadec-11-enoyl, n-C18:1) in the cytosol. Phosphatidylglycerol synthase (n-C18:1) (EC 2.7.8.5), encoded by ST398NM02_RS13505.
- 1-octadec-11-enoyl-sn-glycerol 3-phosphate + H2O -> Glycerol 3-phosphate + H+ + octadecenoate (n-C18:1) in the cytosol. Lysophospholipase L1 (2-acylglycerophosphotidate, n-C18:1) (EC 3.1.1.5), encoded by ST398NM02_RS06335 or ST398NM02_RS16410.
- fa4coa,Anteiso-C15:0 CoA Anteisopentadecanoyl-CoA + Glycerol 3-phosphate + H+ -> 1-anteisopentadecanoyl-sn-glycerol 3-phosphate (12-methyl-tetradecanoyl, anteiso-C15) + CoA in the cytosol. anteisopentadecanoyl-glycerol-3-phosphate O-acyltransferase (EC 2.3.1.15), encoded by ST398NM02_RS11390 and ST398NM02_RS06585.
- 1-anteisopentadecanoyl-sn-glycerol 3-phosphate (12-methyl-tetradecanoyl, anteiso-C15) + fa4coa,Anteiso-C15:0 CoA Anteisopentadecanoyl-CoA -> CoA + H+ + 1,2-dianteisopentadecanoyl-sn-glycerol 3-phosphate (12-methyl-tetradecanoyl, anteiso-C15) in the cytosol. anteisopentadecanoyl-1-acylglycerol-3-phosphate O-acyltransferase (EC 2.3.1.51), encoded by ST398NM02_RS06160.
- CTP + H+ + 1,2-dianteisopentadecanoyl-sn-glycerol 3-phosphate (12-methyl-tetradecanoyl, anteiso-C15) -> CDP-1,2-dianteisopentadecanoylglycerol (12-methyl-tetradecanoyl, anteiso-C15) + Diphosphate in the cytosol. anteisopentadecanoyl-phosphatidate cytidylyltransferase (EC 2.7.7.41), encoded by ST398NM02_RS13615.
- CDP-1,2-dianteisopentadecanoylglycerol (12-methyl-tetradecanoyl, anteiso-C15) + Glycerol 3-phosphate -> CMP + H+ + Phosphatidylglycerophosphate (12-methyl-tetradecanoyl, anteiso-C15) in the cytosol. anteisopentadecanoyl-CDPdiacylglycerolsn-glycerol-3-phosphate 3-phosphatidyltransferase (EC 2.7.8.5), encoded by ST398NM02_RS13505.
- fa12coa,Anteiso-C17:0 CoA Anteisoheptadecanoyl-CoA + Glycerol 3-phosphate -> 1-anteisoheptadecanoyl-sn-glycerol 3-phosphate (14-methyl-hexadecanoyl, anteiso-C17) + CoA in the cytosol. anteisoheptadecanoyl-glycerol-3-phosphate O-acyltransferase (EC 2.3.1.15), encoded by ST398NM02_RS06585 and ST398NM02_RS11390.
- 1-anteisoheptadecanoyl-sn-glycerol 3-phosphate (14-methyl-hexadecanoyl, anteiso-C17) + fa12coa,Anteiso-C17:0 CoA Anteisoheptadecanoyl-CoA -> CoA + 1,2-dianteisoheptadecanoyl-sn-glycerol 3-phosphate (14-methyl-hexadecanoyl, anteiso-C17) in the cytosol. anteisoheptadecanoyl-1-acylglycerol-3-phosphate O-acyltransferase (EC 2.3.1.51), encoded by ST398NM02_RS06160.
- CTP + H+ + 1,2-dianteisoheptadecanoyl-sn-glycerol 3-phosphate (14-methyl-hexadecanoyl, anteiso-C17) -> CDP-1,2-dianteisoheptadecanoylglycerol (14-methyl-hexadecanoyl, anteiso-C17) + Diphosphate in the cytosol. anteisoheptadecanoyl-phosphatidate cytidylyltransferase (EC 2.7.7.41), encoded by ST398NM02_RS13615.
- CDP-1,2-dianteisoheptadecanoylglycerol (14-methyl-hexadecanoyl, anteiso-C17) + Glycerol 3-phosphate -> CMP + H+ + Phosphatidylglycerophosphate (14-methyl-hexadecanoyl, anteiso-C17) in the cytosol. anteisoheptadecanoyl-CDPdiacylglycerolsn-glycerol-3-phosphate 3-phosphatidyltransferase (EC 2.7.8.5), encoded by ST398NM02_RS13505.
- H2O + Phosphatidylglycerophosphate (14-methyl-hexadecanoyl, anteiso-C17) -> Phosphatidylglycerol (14-methyl-hexadecanoyl, anteiso-C17) + phosphate in the cytosol. anteisoheptadecanoyl-Phosphatidylglycerophosphate phosphohydrolase (EC 3.1.3.27), no gene assigned.
- CDP-1,2-dianteisoheptadecanoylglycerol (14-methyl-hexadecanoyl, anteiso-C17) + L-serine -> CMP + H+ + Phosphatidylserine (14-methyl-hexadecanoyl, anteiso-C17) in the cytosol. anteisoheptadecanoyl-CDPdiacylglycerol-serine O-phosphatidyltransferase (EC 2.7.8.8), no gene assigned.
- H+ + Phosphatidylserine (14-methyl-hexadecanoyl, anteiso-C17) -> CO2 + Phosphatidylethanolamine (14-methyl-hexadecanoyl, anteiso-C17) in the cytosol. anteisoheptadecanoyl-phosphatidylserine decarboxylase (EC 4.1.1.65), no gene assigned.
- H2O + 1,2-dianteisoheptadecanoyl-sn-glycerol 3-phosphate (14-methyl-hexadecanoyl, anteiso-C17) -> 1,2-Dianteisoheptadecanoyl-sn-glycerol + phosphate in the cytosol. anteisoheptadecanoyl-phosphatidic acid phosphatase (EC 3.1.3.4), no gene assigned.
- 1,2-Dianteisoheptadecanoyl-sn-glycerol + UDPglucose <-> H+ + Monoglucosyl-1,2 dianteisoheptadecanoylglycerol + UDP in the cytosol. anteisoheptadecanoyl-UDP-glucosyltransferase (monoglucosyl), encoded by ST398NM02_RS07615.
- Monoglucosyl-1,2 dianteisoheptadecanoylglycerol + UDPglucose <-> Diglucosyl-1,2 dianteisoheptadecanoylglycerol + H+ + UDP in the cytosol. anteisoheptadecanoyl-UDP-glucosyltransferase (diglucosyl), encoded by ST398NM02_RS07615.
- 1,2-Dianteisoheptadecanoyl-sn-glycerol + ATP -> ADP + H+ + 1,2-dianteisoheptadecanoyl-sn-glycerol 3-phosphate (14-methyl-hexadecanoyl, anteiso-C17) in the cytosol. anteisoheptadecanoyl-Diacylglycerol kinase (EC 2.7.1.107), encoded by ST398NM02_RS05430.
- Glycerol 3-phosphate + H+ + fa1coa,Iso-C14:0 CoA Isotetradecanoyl-CoA -> 1-isotetradecanoyl-sn-glycerol 3-phosphate (12-methyl-tridecanoyl, iso-C14) + CoA in the cytosol. isotetradecanoyl-glycerol-3-phosphate O-acyltransferase (EC 2.3.1.15), encoded by ST398NM02_RS11390 and ST398NM02_RS06585.
- 1-isotetradecanoyl-sn-glycerol 3-phosphate (12-methyl-tridecanoyl, iso-C14) + fa1coa,Iso-C14:0 CoA Isotetradecanoyl-CoA -> CoA + H+ + 1,2-diisotetradecanoyl-sn-glycerol 3-phosphate (12-methyl-tridecanoyl, iso-C14) in the cytosol. isotetradecanoyl-1-acylglycerol-3-phosphate O-acyltransferase (EC 2.3.1.51), encoded by ST398NM02_RS06160.
- CTP + H+ + 1,2-diisotetradecanoyl-sn-glycerol 3-phosphate (12-methyl-tridecanoyl, iso-C14) -> CDP-1,2-diisotetradecanoylglycerol (12-methyl-tridecanoyl, iso-C14) + Diphosphate in the cytosol. isotetradecanoyl-phosphatidate cytidylyltransferase (EC 2.7.7.41), encoded by ST398NM02_RS13615.

Subsystem: Glycerophospholipid metabolism